A KEGG organism pathway
Organism: Burkholderia thailandensis USAMRU Malaysia #20 (Prokaryotes > Bacteria > Betaproteobacteria > Burkholderia)
The steps and any description are KEGG's general ones. This genome's genes are matched to them by orthology.
Only part of this genome's gene assignments is listed here.

[Reaction sequence 1 (genes listed for only part of it)]
Step 1: D-Glucose 1-phosphate => UDP-glucose. UTP + D-Glucose 1-phosphate <=> Diphosphate + UDP-glucose (R00289, EC 2.7.7.9). Catalysed by UTP--glucose-1-phosphate uridylyltransferase: galU (BTRA_1262), galU (BTRA_2583), galU (BTRA_3485).
Step 2: UDP-glucose => Amylose. Reaction R00292.
Step 3: From the substrate of step 1: D-Glucose 1-phosphate => ADP-glucose. Reaction R00948.
Step 4: ADP-glucose => Amylose. ADP-glucose + Amylose <=> ADP + Amylose (R02421, EC 2.4.1.21). Catalysed by starch synthase: glgA (BTRA_3724).
Step 5: Amylose <=> Starch (R02110, EC 2.4.1.18). Catalysed by 1,4-alpha-glucan branching enzyme: glgB (BTRA_3723).

[Reaction sequence 2]
Step 1: Starch => D-Glucose 1-phosphate. Starch + Orthophosphate <=> Amylose + D-Glucose 1-phosphate (R02111, EC 2.4.1.1). Catalysed by glycogen phosphorylase: glgP (BTRA_3725); glycogen debranching enzyme: glgX (BTRA_3722).
Step 2: D-Glucose 1-phosphate <=> D-Glucose 6-phosphate (R08639, EC 5.4.2.2). Catalysed by phosphomannomutase / phosphoglucomutase: BTRA_1371.

[Further reactions]
  D-Glucose 1-phosphate => CDP-glucose. CTP + D-Glucose 1-phosphate <=> Diphosphate + CDP-glucose (R00956, EC 2.7.7.33). Catalysed by glucose-1-phosphate cytidylyltransferase: rfbF (BTRA_4657).
  D-Glucose => D-Glucose 6-phosphate. ATP + D-Glucose <=> ADP + D-Glucose 6-phosphate (R00299, EC 2.7.1.2). Catalysed by glucokinase: glk (BTRA_1451).
  alpha,alpha-Trehalose => D-Glucose. alpha,alpha-Trehalose + H2O <=> 2 D-Glucose (R00010, EC 3.2.1.28). Catalysed by alpha,alpha-trehalase: BTRA_3928.
  D-Glucose 6-phosphate <=> D-Fructose 6-phosphate (R00771, EC 5.3.1.9). Catalysed by glucose-6-phosphate isomerase: BTRA_2093.
  UDP-glucose + D-Glucose 6-phosphate => alpha,alpha'-Trehalose 6-phosphate. UDP-glucose + alpha-D-Glucose 6-phosphate <=> UDP + alpha,alpha'-Trehalose 6-phosphate (R02737, EC 2.4.1.15). Catalysed by trehalose 6-phosphate synthase: otsA (BTRA_1672), otsA (BTRA_3116).
  alpha,alpha'-Trehalose 6-phosphate => alpha,alpha-Trehalose. alpha,alpha'-Trehalose 6-phosphate + H2O <=> alpha,alpha-Trehalose + Orthophosphate (R02778, EC 3.1.3.12). Catalysed by trehalose 6-phosphate phosphatase: otsB (BTRA_1671).
  Cellobiose => D-Glucose. Cellobiose + H2O <=> 2 D-Glucose (R00306, EC 3.2.1.21). Catalysed by beta-glucosidase: BTRA_3507.
  Cellodextrin => Cellobiose + D-Glucose. Cellodextrin + (n-2) H2O <=> (n-2) D-Glucose + Cellobiose (R02887, EC 3.2.1.21). Catalysed by beta-glucosidase: BTRA_3507.
  Starch => D-Glucose. Starch + H2O <=> D-Glucose + Starch (R01790, EC 3.2.1.3). Catalysed by glucoamylase: cga (BTRA_5270).
  Dextrin => D-Glucose. Dextrin + H2O <=> D-Glucose + Dextrin (R01791, EC 3.2.1.3). Catalysed by glucoamylase: cga.
  D-Fructose => D-Fructose 6-phosphate. ATP + D-Fructose <=> ADP + D-Fructose 6-phosphate (R00760, EC 2.7.1.4). Catalysed by fructokinase: BTRA_280, BTRA_3323.
  Sucrose => Levan + D-Glucose. D-Glucose + Levan <=> Sucrose + Levan (R05140, EC 2.4.1.10). Catalysed by levansucrase: lsdA (BTRA_3812).
  UDP-glucose => Cellulose. UDP-glucose + Cellulose <=> UDP + Cellulose (R02889, EC 2.4.1.12). Catalysed by cellulose synthase (UDP-forming): bcsA (BTRA_3576).
  beta-D-Glucoside => D-Glucose. beta-D-Glucoside + H2O <=> D-Glucose + ROH (R03527, EC 3.2.1.21). Catalysed by beta-glucosidase: BTRA_3507.

The pathway described above: Starch and sucrose metabolism - Burkholderia thailandensis USAMRU Malaysia #20
KEGG pathway bthm00500
Class: Metabolism > Carbohydrate metabolism
